Cardiolipin Biosynthesis CL(15:0/i-16:0/i-16:0/i-21:0) (SMP0205289)

Organism: Homo sapiens
Category: Metabolic

Reactions among these elements:
1. Dihydroxyacetone phosphate + NADH => Glycerol 3-phosphate + NAD; catalyst: Glycerol-3-phosphate dehydrogenase [NAD(+)], cytoplasmic (GPD1)
2. Pentadecanoyl-CoA + Glycerol 3-phosphate => Coenzyme A + LysoPA(15:0/0:0); catalyst: Glycerol-3-phosphate acyltransferase (GPAM), glycerol-3-phosphate acyltransferase

Proteins:
Glycerol-3-phosphate dehydrogenase [NAD(+)], cytoplasmic (GPD1, P21695); 1-Acyl-sn-glycerol-3-phosphate acyltransferase epsilon (AGPAT5, Q9NUQ2); Phosphatidate cytidylyltransferase 2 (CDS2, O95674); CDP-diacylglycerol--glycerol-3-phosphate 3-phosphatidyltransferase, mitochondrial (PGS1, Q32NB8); Phosphatidylglycerophosphatase and protein-tyrosine phosphatase 1 (PTPMT1, Q8WUK0); Cardiolipin synthase (CRLS1, Q9UJA2); Glycerol-3-phosphate acyltransferase

Genes in the diagram:
GPAM

Metabolites:
CDP-DG(i-16:0/i-21:0); Coenzyme A; Cytidine monophosphate; Cytidine triphosphate; Dihydroxyacetone phosphate; Glycerol 3-phosphate; Hydrogen Ion; Isohexadecanoyl-CoA; LysoPA(15:0/0:0); NAD; NADH; Pentadecanoyl-CoA; PG(16:0/16:0); Phosphate; Pyrophosphate; Water

Description:
Cardiolipin (CL) is an important component of the inner mitochondrial membrane where it constitutes about 20% of the total lipid composition. It is essential for the optimal function of numerous enzymes that are involved in mitochondrial energy metabolism (Wikipedia). Cardiolipin biosynthesis occurs mainly in the mitochondria, but there also exists an alternative synthesis route for CDP-diacylglycerol that takes place in the endoplasmic reticulum. This second route may supplement this pathway. All membrane-localized enzymes are coloured dark green in the image. First, dihydroxyacetone phosphate (or glycerone phosphate) from glycolysis is used by the cytosolic enzyme glycerol-3-phosphate dehydrogenase [NAD(+)] to synthesize sn-glycerol 3-phosphate. Second, the mitochondrial outer membrane enzyme glycerol-3-phosphate acyltransferase esterifies an acyl-group to the sn-1 position of sn-glycerol 3-phosphate to form 1-acyl-sn-glycerol 3-phosphate (lysophosphatidic acid or LPA). Third, the enzyme 1-acyl-sn-glycerol-3-phosphate acyltransferase converts LPA into phosphatidic acid (PA or 1,2-diacyl-sn-glycerol 3-phosphate) by esterifying an acyl-group to the sn-2 position of the glycerol backbone. PA is then transferred to the inner mitochondrial membrane to continue cardiolipin synthesis. Fourth, magnesium-dependent phosphatidate cytidylyltransferase catalyzes the conversion of PA into CDP-diacylglycerol. Fifth, CDP-diacylglycerol--glycerol-3-phosphate 3-phosphatidyltransferase synthesizes phosphatidylglycerophosphate (PGP). Sixth, phosphatidylglycerophosphatase and protein-tyrosine phosphatase dephosphorylates PGP to form phosphatidylglycerol (PG). Last, cardiolipin synthase catalyzes the synthesis of cardiolipin by transferring a phosphatidyl group from a second CDP-diacylglycerol to PG. It requires a divalent metal cation cofactor.

References:
PMID 16678169, PMID 21173190, PMID 22409430, PMID 18238778, PMID 16460752, PMID 24549054, PMID 7772607, PMID 14702039, PMID 17974005